De Novo Triacylglycerol Biosynthesis TG(22:0/18:1(11Z)/22:0) (SMP0169528)

Organism: Rattus norvegicus
Category: Metabolite Pathway / Metabolic
Propagated by homology from SMP0019676

Summary:
A triglyceride (TG, triacylglycerol, TAG, or triacylglyceride) is an ester derived from glycerol and three fatty acids. Triglycerides are the main constituents of body fat in humans and other animals, as well as vegetable fat. They are also present in the blood to enable the bidirectional transference of adipose fat and blood glucose from the liver, and are a major component of human skin oils. (Wikipedia) De novo biosynthesis of triglycerides is also known as the phosphatidic acid pathway, and it is mainly associated with the liver and adipose tissue. All membrane-localized enzymes are coloured dark green in the image. First, dihydroxyacetone phosphate (or glycerone phosphate) from glycolysis is used by the cytosolic enzyme glycerol-3-phosphate dehydrogenase [NAD(+)] to synthesize sn-glycerol 3-phosphate. Second, the mitochondrial outer membrane enzyme glycerol-3-phosphate acyltransferase esterifies an acyl-group to the sn-1 position of sn-glycerol 3-phosphate to form 1-acyl-sn-glycerol 3-phosphate (lysophosphatidic acid or LPA). The next three steps are localized to the endoplasmic reticulum membrane. The enzyme 1-acyl-sn-glycerol-3-phosphate acyltransferase converts LPA into phosphatidic acid (1,2-diacyl-sn-glycerol 3-phosphate) by esterifying an acyl-group to the sn-2 position of the glycerol backbone. Next, magnesium-dependent phosphatidate phosphatase catalyzes the conversion of phosphatidic acid into diacylglycerol. Last, the enzyme diacylglycerol O-acyltransferase synthesizes triacylglycerol from diacylglycerol and a fatty acyl-CoA.

Reactions among these elements:
1. Dihydroxyacetone phosphate + NADH => Glycerol 3-phosphate + NAD; catalysed by Glycerol-3-phosphate dehydrogenase [NAD(+)], cytoplasmic
2. Docosanoyl-CoA + Glycerol 3-phosphate => Coenzyme A + LysoPA(22:0/0:0); catalysed by Glycerol-3-phosphate acyltransferase (Gpat2)
3. LysoPA(22:0/0:0) + cis-Vaccenoyl-CoA => Coenzyme A + PA(22:0/18:1(11Z)); catalysed by 1-Acyl-sn-glycerol-3-phosphate acyltransferase
4. PA(22:0/18:1(11Z)) + Water => DG(22:0/18:1(11Z)/0:0) + Phosphate; catalysed by Phosphatidate phosphatase
5. DG(22:0/18:1(11Z)/0:0) + Docosanoyl-CoA => TG(22:0/18:1(11Z)/22:0) + Coenzyme A; catalysed by Diacylglycerol O-acyltransferase

Proteins:
Glycerol-3-phosphate dehydrogenase [NAD(+)], cytoplasmic (Gpd1, Q5I0F4)

Metabolites:
cis-Vaccenoyl-CoA; Coenzyme A; DG(22:0/18:1(11Z)/0:0); Dihydroxyacetone phosphate; Docosanoyl-CoA; Glycerol 3-phosphate; Hydrogen Ion; LysoPA(22:0/0:0); NAD; NADH; PA(22:0/18:1(11Z)); Phosphate; TG(22:0/18:1(11Z)/22:0); Water

References:
PMID 15057822, PMID 22673903